A KEGG organism pathway
Organism: Rhodococcus sp. WB9 (Prokaryotes > Bacteria > Actinomycetota > Rhodococcus) (part 10 of 10)
The steps and any description are KEGG's general ones. This genome's genes are matched to them by orthology.

Further reactions
* Nicotinamide D-ribonucleotide <=> NAD+. ATP + Nicotinamide D-ribonucleotide <=> Diphosphate + NAD+ (R00137, EC 2.7.7.18). Catalysed by nicotinate-nucleotide adenylyltransferase: FND50_24460.
* Nicotinamide D-ribonucleotide <=> Nicotinamide. Nicotinamide D-ribonucleotide + Diphosphate <=> Nicotinamide + 5-Phospho-alpha-D-ribose 1-diphosphate (R01271, EC 2.4.2.12). Catalysed by nicotinamide phosphoribosyltransferase: FND50_33460.
* Nicotinamide D-ribonucleotide <=> Nicotinate D-ribonucleotide. Nicotinamide D-ribonucleotide + H2O <=> Nicotinate D-ribonucleotide + Ammonia (R02322, EC 3.5.1.42). Catalysed by nicotinamide-nucleotide amidase: FND50_09860, FND50_16000, FND50_21500.
* 2-Dehydro-3-deoxy-L-rhamnonate <=> 2,4-Diketo-3-deoxy-L-fuconate. 2-Dehydro-3-deoxy-L-rhamnonate + NAD+ <=> 2,4-Diketo-3-deoxy-L-fuconate + NADH + H+ (R11339, EC 1.1.1.401). Catalysed by 2-dehydro-3-deoxy-L-rhamnonate dehydrogenase (NAD+): FND50_27475.
* Deoxycytidine <=> Deoxyuridine. Deoxycytidine + H2O <=> Deoxyuridine + Ammonia (R02485, EC 3.5.4.5). Catalysed by cytidine deaminase: FND50_13775.
* Deoxyuridine <=> dUMP. dUMP + H2O <=> Deoxyuridine + Orthophosphate (R02102, EC 3.1.3.5). Catalysed by 5'-nucleotidase: FND50_02870; 5'-nucleotidase: FND50_29350.
* Deoxyuridine <=> Uracil. Deoxyuridine + Orthophosphate <=> Uracil + 2-Deoxy-D-ribose 1-phosphate (R02484, EC 2.4.2.4, 2.4.2.1). Catalysed by thymidine phosphorylase: FND50_13780; purine-nucleoside phosphorylase: FND50_13830.
* beta-D-Fructose 6-phosphate <=> alpha-D-Glucose 6-phosphate. alpha-D-Glucose 6-phosphate <=> beta-D-Fructose 6-phosphate (R02740, EC 5.3.1.9). Catalysed by glucose-6-phosphate isomerase: FND50_10165, FND50_33495.
* 2-Deoxy-D-ribose 5-phosphate <=> D-Glyceraldehyde 3-phosphate. 2-Deoxy-D-ribose 5-phosphate <=> D-Glyceraldehyde 3-phosphate + Acetaldehyde (R01066, EC 4.1.2.4). Catalysed by deoxyribose-phosphate aldolase: FND50_28695.
* 2-Deoxy-D-ribose 5-phosphate <=> Deoxyribose. 2-Deoxy-D-ribose 5-phosphate + ADP <=> Deoxyribose + ATP (R02750, EC 2.7.1.15). Catalysed by ribokinase: FND50_24490, FND50_33470.
* 3-Oxoacyl-[acyl-carrier protein] <=> (3R)-3-Hydroxyacyl-[acyl-carrier protein]. (3R)-3-Hydroxyacyl-[acyl-carrier protein] + NADP+ <=> 3-Oxoacyl-[acyl-carrier protein] + NADPH + H+ (R02767, EC 1.1.1.100). Catalysed by 3-oxoacyl-[acyl-carrier protein] reductase: FND50_05490, FND50_07260, FND50_08730, FND50_21120, FND50_21155, FND50_25825, FND50_26415, FND50_29895, FND50_31855, FND50_32425, fabG.
* UDP-N-acetylmuramoyl-L-alanine <=> UDP-N-acetylmuramoyl-L-alanyl-D-glutamate. ATP + UDP-N-acetylmuramoyl-L-alanine + D-Glutamate <=> ADP + Orthophosphate + UDP-N-acetylmuramoyl-L-alanyl-D-glutamate (R02783, EC 6.3.2.9). Catalysed by UDP-N-acetylmuramoylalanine--D-glutamate ligase: FND50_23425.
* UDP-N-acetylmuramoyl-L-alanyl-gamma-D-glutamyl-L-lysine <=> UDPMurNAc(oyl-L-Ala-D-gamma-Glu-L-Lys-D-Ala-D-Ala). ATP + UDP-N-acetylmuramoyl-L-alanyl-gamma-D-glutamyl-L-lysine + D-Alanyl-D-alanine <=> ADP + Orthophosphate + UDPMurNAc(oyl-L-Ala-D-gamma-Glu-L-Lys-D-Ala-D-Ala) (R04573, EC 6.3.2.10). Catalysed by UDP-N-acetylmuramoyl-tripeptide--D-alanyl-D-alanine ligase: FND50_23435.
* UDPMurNAc(oyl-L-Ala-D-gamma-Glu-L-Lys-D-Ala-D-Ala) <=> MurAc(oyl-L-Ala-D-gamma-Glu-L-Lys-D-Ala-D-Ala)-diphospho-undecaprenol. UDPMurNAc(oyl-L-Ala-D-gamma-Glu-L-Lys-D-Ala-D-Ala) + di-trans,poly-cis-Undecaprenyl phosphate <=> UMP + MurAc(oyl-L-Ala-D-gamma-Glu-L-Lys-D-Ala-D-Ala)-diphospho-undecaprenol (R05629, EC 2.7.8.13). Catalysed by phospho-N-acetylmuramoyl-pentapeptide-transferase: FND50_23430.
* MurAc(oyl-L-Ala-D-gamma-Glu-L-Lys-D-Ala-D-Ala)-diphospho-undecaprenol <=> Undecaprenyl-diphospho-N-acetylmuramoyl-(N-acetylglucosamine)-L-alanyl-gamma-D-glutamyl-L-lysyl-D-alanyl-D-alanine. MurAc(oyl-L-Ala-D-gamma-Glu-L-Lys-D-Ala-D-Ala)-diphospho-undecaprenol + UDP-N-acetyl-alpha-D-glucosamine <=> Undecaprenyl-diphospho-N-acetylmuramoyl-(N-acetylglucosamine)-L-alanyl-gamma-D-glutamyl-L-lysyl-D-alanyl-D-alanine + UDP (R05662, EC 2.4.1.227). Catalysed by UDP-N-acetylglucosamine--N-acetylmuramyl-(pentapeptide) pyrophosphoryl-undecaprenol N-acetylglucosamine transferase: murG.
* Undecaprenyl-diphospho-N-acetylmuramoyl-(N-acetylglucosamine)-L-alanyl-gamma-D-glutamyl-L-lysyl-D-alanyl-D-alanine <=> Undecaprenyl-diphospho-N-acetylmuramoyl-(N-acetylglucosamine)-L-alanyl-D-isoglutaminyl-L-lysyl-D-alanyl-D-alanine. ATP + Undecaprenyl-diphospho-N-acetylmuramoyl-(N-acetylglucosamine)-L-alanyl-gamma-D-glutamyl-L-lysyl-D-alanyl-D-alanine + Ammonia <=> ADP + Orthophosphate + Undecaprenyl-diphospho-N-acetylmuramoyl-(N-acetylglucosamine)-L-alanyl-D-isoglutaminyl-L-lysyl-D-alanyl-D-alanine (R05030, EC 6.3.5.13). Catalysed by lipid II isoglutaminyl synthase (glutamine-hydrolysing): FND50_03325; lipid II isoglutaminyl synthase (glutamine-hydrolysing): FND50_03330.
* XTP <=> Xanthosine 5'-phosphate. XTP + H2O <=> Xanthosine 5'-phosphate + Diphosphate (R02720, EC 3.6.1.66). Catalysed by XTP/dITP diphosphohydrolase: rdgB.
* 5-Hydroxyindoleacetaldehyde <=> Serotonin. Serotonin + H2O + Oxygen <=> 5-Hydroxyindoleacetaldehyde + Ammonia + Hydrogen peroxide (R02908, EC 1.4.3.4). Catalysed by monoamine oxidase: FND50_26990.
* Pantetheine <=> Pantetheine 4'-phosphate. ATP + Pantetheine <=> ADP + Pantetheine 4'-phosphate (R02971, EC 2.7.1.33). Catalysed by type I pantothenate kinase: FND50_11605; type III pantothenate kinase: FND50_04315.
* Reduced coenzyme F420 <=> Coenzyme F420. Coenzyme F420 + Hydrogen <=> Reduced coenzyme F420 (R03025, EC 1.12.98.1). Catalysed by coenzyme F420 hydrogenase subunit beta: FND50_09400.
* UDP-N-acetylmuramoyl-L-alanine <=> UDP-N-acetylmuramate. ATP + UDP-N-acetylmuramate + L-Alanine <=> ADP + Orthophosphate + UDP-N-acetylmuramoyl-L-alanine (R03193, EC 6.3.2.8). Catalysed by UDP-N-acetylmuramate--alanine ligase: FND50_23410.
* O-Acetyl-L-homoserine <=> L-Cystathionine. O-Acetyl-L-homoserine + L-Cysteine <=> L-Cystathionine + Acetate (R03217, EC 2.5.1.48). Catalysed by cystathionine gamma-synthase: FND50_11545.
* 4-Trimethylammoniobutanal <=> 4-Trimethylammoniobutanoate. 4-Trimethylammoniobutanal + NAD+ + H2O <=> 4-Trimethylammoniobutanoate + NADH + H+ (R03283, EC 1.2.1.3). Catalysed by aldehyde dehydrogenase (NAD+): FND50_06165, FND50_08645, FND50_17015, FND50_21585, FND50_32705, FND50_33410, FND50_33505, FND50_33510, FND50_33610.
* 3-Hydroxyphenylacetate <=> 3,4-Dihydroxyphenylacetate. 3-Hydroxyphenylacetate + Oxygen + NADH + H+ <=> 3,4-Dihydroxyphenylacetate + NAD+ + H2O (R03299, EC 1.14.14.9). Catalysed by 4-hydroxyphenylacetate 3-monooxygenase: FND50_27050, FND50_30095, FND50_30875; flavin reductase (NADH): hpaC.
* 2-Carboxy-2,5-dihydro-5-oxofuran-2-acetate <=> 3-Carboxy-cis,cis-muconate (R03307, EC 5.5.1.2). Catalysed by 3-carboxy-cis,cis-muconate cycloisomerase: pcaB (FND50_24655).
* 3-Carboxy-cis,cis-muconate <=> 3,4-Dihydroxybenzoate. 3,4-Dihydroxybenzoate + Oxygen <=> 3-Carboxy-cis,cis-muconate (R01631, EC 1.13.11.3). Catalysed by protocatechuate 3,4-dioxygenase, alpha subunit: pcaG (FND50_24650); protocatechuate 3,4-dioxygenase, beta subunit: pcaH (FND50_24645).
* 3-(2,3-Dihydroxyphenyl)propanoate <=> 2-Hydroxy-6-oxonona-2,4-diene-1,9-dioate. 3-(2,3-Dihydroxyphenyl)propanoate + Oxygen <=> 2-Hydroxy-6-oxonona-2,4-diene-1,9-dioate (R04376, EC 1.13.11.16). Catalysed by 2,3-dihydroxyphenylpropionate 1,2-dioxygenase: FND50_21755.
* 2-Carboxy-2,5-dihydro-5-oxofuran-2-acetate <=> 2-Oxo-2,3-dihydrofuran-5-acetate. 2-Carboxy-2,5-dihydro-5-oxofuran-2-acetate <=> 2-Oxo-2,3-dihydrofuran-5-acetate + CO2 (R03470, EC 4.1.1.44). Catalysed by 4-carboxymuconolactone decarboxylase: FND50_06150, FND50_07300, FND50_31090, FND50_32380; 3-oxoadipate enol-lactonase / 4-carboxymuconolactone decarboxylase: pcaD.
* Carbamate <=> Carbamoyl phosphate. ATP + Carbamate <=> ADP + Carbamoyl phosphate (R01395, EC 6.3.5.5). Catalysed by carbamoyl-phosphate synthase large subunit: carB; carbamoyl-phosphate synthase small subunit: carA.
* D-Allose 6-phosphate <=> D-Allulose 6-phosphate (R09030, EC 5.3.1.6). Catalysed by ribose 5-phosphate isomerase B: FND50_24860.
* L-Selenocysteine <=> L-Alanine + Hydrogen selenide. L-Selenocysteine + Reduced acceptor <=> Hydrogen selenide + L-Alanine + Acceptor (R03599, EC 4.4.1.16). Catalysed by cysteine desulfurase / selenocysteine lyase: FND50_18095.
* Aminoacetone <=> Methylglyoxal. Aminoacetone + H2O + Oxygen <=> Methylglyoxal + Ammonia + Hydrogen peroxide (R02529, EC 1.4.3.21, 1.4.3.4). Catalysed by monoamine oxidase: FND50_26990; primary-amine oxidase: FND50_10320, FND50_31385, FND50_31800.
* Phylloquinone <=> Phylloquinol. Phylloquinone + NADH + H+ <=> Phylloquinol + NAD+ (R03816, EC 1.6.5.2). Catalysed by NAD(P)H dehydrogenase (quinone): FND50_14310; NAD(P)H dehydrogenase (quinone): FND50_01055, FND50_28880.
* Glutaminyl-tRNA <=> L-Glutamyl-tRNA(Gln). Glutaminyl-tRNA + L-Glutamate + Orthophosphate + ADP <=> L-Glutamyl-tRNA(Gln) + L-Glutamine + ATP + H2O (R03905, EC 6.3.5.7). Catalysed by aspartyl-tRNA(Asn)/glutamyl-tRNA(Gln) amidotransferase subunit A: FND50_03245, FND50_05005, gatA (FND50_14910); aspartyl-tRNA(Asn)/glutamyl-tRNA(Gln) amidotransferase subunit B: gatB (FND50_14940); aspartyl-tRNA(Asn)/glutamyl-tRNA(Gln) amidotransferase subunit C: gatC (FND50_14905).
* 3-Hydroxyisovaleryl-CoA <=> 3-Methylcrotonyl-CoA. 3-Hydroxyisovaleryl-CoA <=> 3-Methylcrotonyl-CoA + H2O (R04137, EC 4.2.1.17). Catalysed by enoyl-CoA hydratase: FND50_02705, FND50_14805, FND50_16985, FND50_26025; 3-hydroxyacyl-CoA dehydrogenase / enoyl-CoA hydratase / 3-hydroxybutyryl-CoA epimerase: FND50_03255, FND50_21130.
* alpha-D-Galactosyl-(1->4)-beta-D-galactosyl-(1->4)-beta-D-glucosyl-(1<->1)-ceramide <=> Lactosylceramide. alpha-D-Galactosyl-(1->4)-beta-D-galactosyl-(1->4)-beta-D-glucosyl-(1<->1)-ceramide + H2O <=> D-Galactose + Lactosylceramide (R03618, EC 3.2.1.22). Catalysed by alpha-galactosidase: FND50_09775.
* (2S,3S)-3-Hydroxy-2-methylbutanoyl-CoA <=> 2-Methylacetoacetyl-CoA. (2S,3S)-3-Hydroxy-2-methylbutanoyl-CoA + NAD+ <=> 2-Methylacetoacetyl-CoA + NADH + H+ (R04203, EC 1.1.1.35). Catalysed by 3-hydroxyacyl-CoA dehydrogenase / enoyl-CoA hydratase / 3-hydroxybutyryl-CoA epimerase: FND50_03255, FND50_21130.
* (2S,3S)-3-Hydroxy-2-methylbutanoyl-CoA <=> 2-Methylbut-2-enoyl-CoA. (2S,3S)-3-Hydroxy-2-methylbutanoyl-CoA <=> 2-Methylbut-2-enoyl-CoA + H2O (R04204, EC 4.2.1.17). Catalysed by enoyl-CoA hydratase: FND50_02705, FND50_14805, FND50_16985, FND50_26025; 3-hydroxyacyl-CoA dehydrogenase / enoyl-CoA hydratase / 3-hydroxybutyryl-CoA epimerase: FND50_03255, FND50_21130.
* 2-Methylbut-2-enoyl-CoA <=> (S)-2-Methylbutanoyl-CoA. (S)-2-Methylbutanoyl-CoA + Acceptor <=> 2-Methylbut-2-enoyl-CoA + Reduced acceptor (R03172, EC 1.3.8.5, 1.3.8.7). Catalysed by acyl-CoA dehydrogenase: FND50_01325, FND50_02080, FND50_05485, FND50_05620, FND50_06600, FND50_11080, FND50_11810, FND50_14535, FND50_15610, FND50_20190, FND50_25840, FND50_27535, FND50_27825, FND50_29875, FND50_29900, FND50_32445, FND50_33390, FND50_33565, FND50_33570, FND50_34400; short-chain 2-methylacyl-CoA dehydrogenase: FND50_12985.
* 2-Pyrone-4,6-dicarboxylate <=> (1E)-4-Oxobut-1-ene-1,2,4-tricarboxylate. 2-Pyrone-4,6-dicarboxylate + H2O <=> (1E)-4-Oxobut-1-ene-1,2,4-tricarboxylate (R04277, EC 3.1.1.57). Catalysed by 2-pyrone-4,6-dicarboxylate lactonase: FND50_17330.
* 4-Hydroxyphenylethanol <=> 4-Hydroxyphenylacetaldehyde. 4-Hydroxyphenylethanol + NAD+ <=> 4-Hydroxyphenylacetaldehyde + NADH + H+ (R04304, EC 1.1.1.90). Catalysed by aryl-alcohol dehydrogenase: FND50_05415, FND50_05815.
* 3-(3-Hydroxyphenyl)propanoic acid <=> 3-(2,3-Dihydroxyphenyl)propanoate. 3-(3-Hydroxyphenyl)propanoic acid + Oxygen + NADH + H+ <=> 3-(2,3-Dihydroxyphenyl)propanoate + H2O + NAD+ (R06786, EC 1.14.13.127). Catalysed by 3-(3-hydroxy-phenyl)propionate hydroxylase: FND50_00060, FND50_01335, FND50_27420, FND50_34220.
* Phenylpropanoate <=> cis-3-(Carboxy-ethyl)-3,5-cyclo-hexadiene-1,2-diol. Phenylpropanoate + Oxygen + NADH + H+ <=> cis-3-(Carboxy-ethyl)-3,5-cyclo-hexadiene-1,2-diol + NAD+ (R06782, EC 1.14.12.19). Catalysed by 3-phenylpropionate/trans-cinnamate dioxygenase ferredoxin reductase component: FND50_04100, FND50_05420, FND50_24875, FND50_27215, FND50_30980; 3-phenylpropionate/trans-cinnamate dioxygenase ferredoxin component: FND50_04110, FND50_05665.
* 5-Hydroxyindoleacetaldehyde <=> 5-Hydroxyindoleacetate. 5-Hydroxyindoleacetaldehyde + NAD+ + H2O <=> 5-Hydroxyindoleacetate + H+ + NADH (R04903, EC 1.2.1.3). Catalysed by aldehyde dehydrogenase (NAD+): FND50_06165, FND50_08645, FND50_17015, FND50_21585, FND50_32705, FND50_33410, FND50_33505, FND50_33510, FND50_33610.
* 5-Hydroxykynurenamine <=> 4,6-Dihydroxyquinoline. 5-Hydroxykynurenamine + H2O + Oxygen <=> 4,6-Dihydroxyquinoline + Ammonia + Hydrogen peroxide + H2O (R04908, EC 1.4.3.4). Catalysed by monoamine oxidase: FND50_26990.
* Se-Methyl-L-selenocysteine <=> Methaneselenol. Se-Methyl-L-selenocysteine + H2O <=> Pyruvate + Ammonia + Methaneselenol (R09366, EC 4.4.1.1). Catalysed by cystathionine gamma-lyase: FND50_15065.
* L-Selenocysteine <=> L-Selenocystathionine. O-Phosphorylhomoserine + L-Selenocysteine <=> L-Selenocystathionine + Orthophosphate (R04944, EC 2.5.1.48). Catalysed by cystathionine gamma-synthase: FND50_11545.
* L-Selenocystathionine <=> Selenohomocysteine. L-Selenocystathionine + H2O <=> Selenohomocysteine + Ammonia + Pyruvate (R04941, EC 4.4.1.13). Catalysed by cysteine-S-conjugate beta-lyase: FND50_19100.
* Selenohomocysteine <=> L-Selenomethionine. Selenohomocysteine + 5-Methyltetrahydropteroyltri-L-glutamate <=> L-Selenomethionine + Tetrahydropteroyltri-L-glutamate (R09365, EC 2.1.1.13, 2.1.1.14). Catalysed by 5-methyltetrahydrofolate--homocysteine methyltransferase: metH; 5-methyltetrahydropteroyltriglutamate--homocysteine methyltransferase: metE.
* L-Selenomethionine <=> Methaneselenol. L-Selenomethionine + H2O <=> Methaneselenol + Ammonia + 2-Oxobutanoate (R04770, EC 4.4.1.1). Catalysed by cystathionine gamma-lyase: FND50_15065.
* L-Selenomethionine <=> Selenomethionyl-tRNA(Met). ATP + L-Selenomethionine + tRNA(Met) <=> AMP + Diphosphate + Selenomethionyl-tRNA(Met) (R04773, EC 6.1.1.10). Catalysed by methionyl-tRNA synthetase: FND50_10665.
* L-Selenocysteine <=> L-Selenocystathionine. O-Succinyl-L-homoserine + L-Selenocysteine <=> L-Selenocystathionine + Succinate (R04946, EC 2.5.1.48). Catalysed by cystathionine gamma-synthase: FND50_11545.
* trans-3-Chloroacrylic acid <=> trans-3-Chloroallyl aldehyde. trans-3-Chloroallyl aldehyde + H2O <=> trans-3-Chloroacrylic acid + 2 H+ (R05237, EC 1.2.1.3). Catalysed by aldehyde dehydrogenase (NAD+): FND50_06165, FND50_08645, FND50_17015, FND50_21585, FND50_32705, FND50_33410, FND50_33505, FND50_33510, FND50_33610.
* trans-3-Chloroallyl aldehyde <=> trans-3-Chloro-2-propene-1-ol. trans-3-Chloro-2-propene-1-ol + NAD+ <=> trans-3-Chloroallyl aldehyde + NADH + H+ (R05233, EC 1.1.1.1). Catalysed by S-(hydroxymethyl)glutathione dehydrogenase / alcohol dehydrogenase: FND50_09160, FND50_24015, FND50_35095; alcohol dehydrogenase, propanol-preferring: FND50_06615, FND50_28940.
* cis-3-Chloroacrylic acid <=> cis-3-Chloroallyl aldehyde. cis-3-Chloroallyl aldehyde + H2O <=> cis-3-Chloroacrylic acid + 2 H+ (R05238, EC 1.2.1.3). Catalysed by aldehyde dehydrogenase (NAD+): FND50_06165, FND50_08645, FND50_17015, FND50_21585, FND50_32705, FND50_33410, FND50_33505, FND50_33510, FND50_33610.
* cis-3-Chloroallyl aldehyde <=> cis-3-Chloro-2-propene-1-ol. cis-3-Chloro-2-propene-1-ol + NAD+ <=> cis-3-Chloroallyl aldehyde + NADH + H+ (R05234, EC 1.1.1.1). Catalysed by S-(hydroxymethyl)glutathione dehydrogenase / alcohol dehydrogenase: FND50_09160, FND50_24015, FND50_35095; alcohol dehydrogenase, propanol-preferring: FND50_06615, FND50_28940.
* Chloroacetic acid <=> Chloroacetaldehyde. Chloroacetaldehyde + NAD+ + H2O <=> Chloroacetic acid + NADH + H+ (R05286, EC 1.2.1.3). Catalysed by aldehyde dehydrogenase (NAD+): FND50_06165, FND50_08645, FND50_17015, FND50_21585, FND50_32705, FND50_33410, FND50_33505, FND50_33510, FND50_33610.
* Chloroacetic acid <=> Glycolate. Chloroacetic acid + H2O <=> Glycolate + Hydrochloric acid (R05287, EC 3.8.1.2). Catalysed by 2-haloacid dehalogenase: FND50_19830.
* Adipate semialdehyde <=> Adipate. Adipate semialdehyde + NADP+ + H2O <=> Adipate + NADPH + H+ (R05099, EC 1.2.1.4). Catalysed by NADP-dependent aldehyde dehydrogenase: FND50_33035.
* Adipyl-CoA <=> 5-Carboxy-2-pentenoyl-CoA. Adipyl-CoA + FAD <=> 5-Carboxy-2-pentenoyl-CoA + FADH2 (R06943, EC 1.3.99.-). Catalysed by acyl-CoA dehydrogenase: FND50_20775, FND50_32640, FND50_32850, FND50_34350.
* cis-2-Chloro-4-carboxymethylenebut-2-en-1,4-olide <=> 2-Chloromaleylacetate. cis-2-Chloro-4-carboxymethylenebut-2-en-1,4-olide + H2O <=> 2-Chloromaleylacetate (R05511, EC 3.1.1.45). Catalysed by carboxymethylenebutenolidase: FND50_00990, FND50_29535.
* 4-Chlorophenol <=> 4-Chlorocatechol. 4-Chlorophenol + Oxygen + NADPH + H+ <=> 4-Chlorocatechol + NADP+ + H2O (R05441, EC 1.14.13.20). Catalysed by 2,4-dichlorophenol 6-monooxygenase: FND50_12115.
* Cobalt-precorrin 3 <=> Cobalt-precorrin 4. Cobalt-precorrin 3 + S-Adenosyl-L-methionine <=> Cobalt-precorrin 4 + S-Adenosyl-L-homocysteine (R05809, EC 2.1.1.131). Catalysed by precorrin-2 C20-methyltransferase / precorrin-3B C17-methyltransferase: FND50_19565.
* Phenanthrene-3,4-diol <=> 2-Hydroxy-2H-benzo[h]chromene-2-carboxylate. Phenanthrene-3,4-diol + Oxygen <=> 2-Hydroxy-2H-benzo[h]chromene-2-carboxylate (R05650, EC 1.13.11.-). Catalysed by extradiol dioxygenase: FND50_34230.
* 4'-Hydroxyacetophenone <=> 4-Hydroxyphenyl acetate. 4'-Hydroxyacetophenone + NADPH + H+ + Oxygen <=> 4-Hydroxyphenyl acetate + NADP+ + H2O (R06892, EC 1.14.13.84). Catalysed by 4-hydroxyacetophenone monooxygenase: FND50_21085.
* 2-Fluorobenzoate <=> 2-Fluorocyclohexadiene-cis,cis-1,2-diol-1-carboxylate. 2-Fluorobenzoate + NADH + H+ + Oxygen <=> 2-Fluorocyclohexadiene-cis,cis-1,2-diol-1-carboxylate + NAD+ (R08100, EC 1.14.12.10). Catalysed by benzoate/toluate 1,2-dioxygenase subunit alpha: benA; benzoate/toluate 1,2-dioxygenase subunit beta: benB; benzoate/toluate 1,2-dioxygenase reductase component: FND50_30125.
* 3-Fluorobenzoate <=> 5-Fluorocyclohexadiene-cis,cis-1,2-diol-1-carboxylate. 3-Fluorobenzoate + NADH + H+ + Oxygen <=> 5-Fluorocyclohexadiene-cis,cis-1,2-diol-1-carboxylate + NAD+ (R08109, EC 1.14.12.10). Catalysed by benzoate/toluate 1,2-dioxygenase subunit alpha: benA; benzoate/toluate 1,2-dioxygenase subunit beta: benB; benzoate/toluate 1,2-dioxygenase reductase component: FND50_30125.
* 5-Fluorocyclohexadiene-cis,cis-1,2-diol-1-carboxylate <=> 4-Fluorocatechol. 5-Fluorocyclohexadiene-cis,cis-1,2-diol-1-carboxylate + NAD+ <=> 4-Fluorocatechol + NADH + CO2 + H+ (R08112, EC 1.3.1.25). Catalysed by dihydroxycyclohexadiene carboxylate dehydrogenase: FND50_30130.
* 4-Fluorocatechol <=> 3-Fluoro-cis,cis-muconate. 4-Fluorocatechol + Oxygen <=> 3-Fluoro-cis,cis-muconate (R08115, EC 1.13.11.1). Catalysed by catechol 1,2-dioxygenase: catA.
* 3-Fluoro-cis,cis-muconate <=> 4-Fluoromuconolactone (R08116, EC 5.5.1.1). Catalysed by muconate cycloisomerase: FND50_30055.
* 4-Fluoromuconolactone <=> 2-Maleylacetate. 4-Fluoromuconolactone + H2O <=> 2-Maleylacetate + Hydrofluoric acid (R08121, EC 3.1.1.45). Catalysed by carboxymethylenebutenolidase: FND50_00990, FND50_29535.
* 4-Fluorobenzoate <=> 4-Fluorocyclohexadiene-cis,cis-1,2-diol-1-carboxylate. 4-Fluorobenzoate + NADH + H+ + Oxygen <=> 4-Fluorocyclohexadiene-cis,cis-1,2-diol-1-carboxylate + NAD+ (R08110, EC 1.14.12.10). Catalysed by benzoate/toluate 1,2-dioxygenase subunit alpha: benA; benzoate/toluate 1,2-dioxygenase subunit beta: benB; benzoate/toluate 1,2-dioxygenase reductase component: FND50_30125.
* 4-Fluorocyclohexadiene-cis,cis-1,2-diol-1-carboxylate <=> 4-Fluorocatechol. 4-Fluorocyclohexadiene-cis,cis-1,2-diol-1-carboxylate + NAD+ <=> 4-Fluorocatechol + NADH + CO2 + H+ (R08113, EC 1.3.1.25). Catalysed by dihydroxycyclohexadiene carboxylate dehydrogenase: FND50_30130.
* FADH2 <=> FAD. FADH2 + NAD+ <=> FAD + NADH + H+ (R09748, EC 1.5.1.36). Catalysed by flavin reductase (NADH): hpaC.
* Reduced riboflavin <=> Riboflavin. Reduced riboflavin + NAD+ <=> Riboflavin + NADH + H+ (R09750, EC 1.5.1.36). Catalysed by flavin reductase (NADH): hpaC.
* 1D-chiro-Inositol <=> 1-Keto-D-chiro-inositol. 1D-chiro-Inositol + NAD+ <=> 1-Keto-D-chiro-inositol + NADH + H+ (R09951, EC 1.1.1.369). Catalysed by myo-inositol 2-dehydrogenase / D-chiro-inositol 1-dehydrogenase: FND50_01690, FND50_09040, FND50_24750.
* Linamarin <=> Acetone cyanohydrin. Linamarin + H2O <=> Acetone cyanohydrin + beta-D-Glucose (R10040, EC 3.2.1.21). Catalysed by beta-glucosidase: FND50_23145.
* Biotin sulfoxide <=> Biotin. Biotin sulfoxide + NADPH + H+ <=> Biotin + NADP+ + H2O (R10127, EC 1.-.-.-). Catalysed by biotin/methionine sulfoxide reductase: FND50_16535.
* Propane <=> Propan-2-ol. Propane + NADH + H+ + Oxygen <=> Propan-2-ol + NAD+ + H2O (R10702, EC 1.14.13.227). Catalysed by propane 2-monooxygenase large subunit: FND50_20485; propane 2-monooxygenase small subunit: FND50_20495; propane monooxygenase reductase component: FND50_20490; propane monooxygenase coupling protein: FND50_20500.
* Propan-2-ol <=> Acetone. Propan-2-ol + NAD+ <=> Acetone + NADH + H+ (R10703, EC 1.1.1.-). Catalysed by NAD+-dependent secondary alcohol dehydrogenase Adh1: FND50_20515.
* (S)-2-Aminobutanoate <=> 2-Oxobutanoate. (S)-2-Aminobutanoate + 2-Oxoglutarate <=> 2-Oxobutanoate + L-Glutamate (R10991, EC 2.6.1.42). Catalysed by branched-chain amino acid aminotransferase: FND50_04460, FND50_23710, FND50_32475.
* (S)-2-Aminobutanoate <=> gamma-L-Glutamyl-L-2-aminobutyrate. ATP + L-Glutamate + (S)-2-Aminobutanoate <=> ADP + Orthophosphate + gamma-L-Glutamyl-L-2-aminobutyrate (R10993, EC 6.3.2.2). Catalysed by glutamate---cysteine ligase: egtA.
* Triacylated phosphatidyl-myo-inositol tetramannoside <=> Triacylated phosphatidyl-myo-inositol pentamannoside. beta-D-Mannosylphosphodecaprenol + Triacylated phosphatidyl-myo-inositol tetramannoside <=> Decaprenol phosphate + Triacylated phosphatidyl-myo-inositol pentamannoside (R11997, EC 2.4.1.-). Catalysed by alpha-1,2-mannosyltransferase: FND50_11970.
* Bilirubin <=> Biliverdin. Bilirubin + Oxidised coenzyme F420-(gamma-Glu)n <=> Biliverdin + Reduced coenzyme F420-(gamma-Glu)n (R12481, EC 1.3.98.-). Catalysed by F420H(2)-dependent biliverdin reductase: FND50_22115.
* Daidzin <=> Daidzein. Daidzin + H2O <=> Daidzein + beta-D-Glucose (R13051, EC 3.2.1.21). Catalysed by beta-glucosidase: FND50_23145.
* 2-Aminoethylphosphonate <=> Phosphonoacetaldehyde. 2-Aminoethylphosphonate + Oxygen + H2O <=> Phosphonoacetaldehyde + Ammonia + Hydrogen peroxide (R13389, EC 1.5.3.27). Catalysed by 2-(methylaminoethyl)phosphonate oxidase: FND50_00405.

Other genes on the map
* FND50_00420: steroid delta-isomerase [K01822; EC 5.3.3.1]
* FND50_06255: nuclear transport factor 2 family protein [K01822; EC 5.3.3.1]
* atpB (FND50_25705): (GenBank) F0F1 ATP synthase subunit [K02108]
* FND50_25685: F0F1 ATP synthase subunit alpha [K02111; EC 7.1.2.2, 7.2.2.1]
* atpD (FND50_25675): (GenBank) F0F1 ATP synthase subunit beta [K02112; EC 7.1.2.2, 7.2.2.1]
* FND50_25690: F0F1 ATP synthase subunit delta [K02113]
* FND50_25670: F0F1 ATP synthase subunit epsilon [K02114]
* FND50_25680: F0F1 ATP synthase subunit gamma [K02115]
* ctaD (FND50_03360): (GenBank) cytochrome c oxidase subunit I [K02274; EC 7.1.1.9]
* ctaD (FND50_14770): (GenBank) cytochrome c oxidase subunit I [K02274; EC 7.1.1.9]
* FND50_23660: cytochrome c oxidase subunit II [K02275; EC 7.1.1.9]
* FND50_23625: heme-copper oxidase subunit III [K02276; EC 7.1.1.9]
* nagB (FND50_26065): (GenBank) glucosamine-6-phosphate deaminase [K02564; EC 3.5.99.6]
* FND50_23445: penicillin-binding protein 2 [K03587; EC 3.4.16.4]
* FND50_04735: NAD(P)/FAD-dependent oxidoreductase [K03885; EC 1.6.5.9]
* FND50_10150: NAD(P)/FAD-dependent oxidoreductase [K03885; EC 1.6.5.9]
* FND50_17550: NAD(P)/FAD-dependent oxidoreductase [K03885; EC 1.6.5.9]
* FND50_18475: NAD(P)/FAD-dependent oxidoreductase [K03885; EC 1.6.5.9]
* FND50_18560: NAD(P)/FAD-dependent oxidoreductase [K03885; EC 1.6.5.9]
* FND50_19345: NAD(P)/FAD-dependent oxidoreductase [K03885; EC 1.6.5.9]
* FND50_20325: FAD-dependent oxidoreductase [K03885; EC 1.6.5.9]
* FND50_24765: NAD(P)/FAD-dependent oxidoreductase [K03885; EC 1.6.5.9]
* FND50_23630: c-type cytochrome [K03889; EC 7.1.1.8]
* FND50_23635: ubiquinol-cytochrome c reductase iron-sulfur subunit [K03890; EC 7.1.1.8]
* FND50_23640: cytochrome bc complex cytochrome b subunit [K03891; EC 7.1.1.8]
* FND50_00810: penicillin-binding protein 2 [K05364]
* FND50_13745: penicillin-binding protein [K07258; EC 3.4.16.4]
* dacB (FND50_04235): (GenBank) D-alanyl-D-alanine carboxypeptidase/D-alanyl-D-alanine-endopeptidase [K07259; EC 3.4.16.4, 3.4.21.-]
* FND50_06425: lysine N(6)-hydroxylase/L-ornithine N(5)-oxygenase family protein [K10531; EC 1.14.13.195, 1.14.13.196]
* FND50_02665: arabinofuranosyltransferase [K13686; EC 2.4.2.46]
* FND50_02570: hypothetical protein [K13687; EC 2.4.2.-]
* FND50_02785: mannosyltransferase [K14340; EC 2.4.1.-]
* FND50_26390: hypothetical protein [K14340; EC 2.4.1.-]
* FND50_01555: penicillin acyltransferase [K19200]
* FND50_32390: flavin reductase family protein [K21297; EC 1.5.1.36]
* FND50_01330: fatty acid desaturase [K22769; EC 1.14.19.-]
* FND50_04570: fatty acid desaturase [K22769; EC 1.14.19.-]
* FND50_14220: acyl-CoA desaturase [K22769; EC 1.14.19.-]
* FND50_14225: fatty acid desaturase [K22769; EC 1.14.19.-]
* FND50_25330: acyl-CoA desaturase [K22769; EC 1.14.19.-]
* FND50_26915: fatty acid desaturase [K22769; EC 1.14.19.-]
* FND50_34255: acyl-CoA desaturase [K22769; EC 1.14.19.-]
* FND50_35265: fatty acid desaturase [K22769; EC 1.14.19.-]
* FND50_14215: ferredoxin reductase [K22770]
* FND50_25335: ferredoxin reductase [K22770]
* FND50_23655: cytochrome c oxidase subunit 4 [K27109; EC 7.1.1.9]
* FND50_14065: LytR family transcriptional regulator [K27775]
* FND50_01615: flavin reductase family protein [K29136; EC 1.5.1.36]

This pathway is Metabolic pathways - Rhodococcus sp. WB9.
KEGG pathway rhwb01100

Modules complete in this genome
* Valine/isoleucine biosynthesis, pyruvate => valine / 2-oxobutanoate => isoleucine (M00019)
* Serine biosynthesis, glycerate-3P => serine (M00020)
* Shikimate pathway, phosphoenolpyruvate + erythrose-4P => chorismate (M00022)
* GABA (gamma-Aminobutyrate) shunt (M00027)
* Tetrahydrofolate biosynthesis, GTP => THF (M00126)
* Histidine biosynthesis, PRPP => histidine (M00026)
* Ornithine biosynthesis, glutamate => ornithine (M00028)
* Methionine degradation (M00035)
* De novo purine biosynthesis, PRPP + glutamine => IMP (M00048)
* Adenine ribonucleotide biosynthesis, IMP => ADP,ATP (M00049)
* Guanine ribonucleotide biosynthesis, IMP => GDP,GTP (M00050)
* Pyrimidine ribonucleotide biosynthesis, UMP => UDP/UTP,CDP/CTP (M00052)
* Ectoine biosynthesis, aspartate => ectoine (M00033)
* Deoxyribonucleotide biosynthesis, ADP/GDP/CDP/UDP => dATP/dGTP/dCTP/dUTP (M00053)
* beta-Oxidation, acyl-CoA synthesis (M00086)
* Cysteine biosynthesis, homocysteine + serine => cysteine (M00338)
* Histidine degradation, histidine => N-formiminoglutamate => glutamate (M00045)
* NADH:quinone oxidoreductase, prokaryotes (M00144)
* Succinate dehydrogenase, prokaryotes (M00149)
* Citrate cycle, first carbon oxidation, oxaloacetate => 2-oxoglutarate (M00010)
* Citrate cycle, second carbon oxidation, 2-oxoglutarate => oxaloacetate (M00011)
* Glyoxylate cycle (M00012)
* Glycolysis, core module involving three-carbon compounds (M00002)
* Gluconeogenesis, oxaloacetate => fructose-6P (M00003)
* Pentose phosphate pathway (Pentose phosphate cycle) (M00004)
* PRPP biosynthesis, ribose-5P => PRPP (M00005)
* Pentose phosphate pathway, oxidative phase, glucose-6P => ribulose-5P (M00006)
* Glycolysis (Embden-Meyerhof pathway), glucose => pyruvate (M00001)
* NAD biosynthesis, aspartate => quinolinate => NAD (M00115)
* Pantothenate biosynthesis, valine/L-aspartate => pantothenate (M00119)
* Pentose phosphate pathway, non-oxidative phase, fructose-6P => ribose-5P (M00007)
* Entner-Doudoroff pathway, glucose-6P => glyceraldehyde-3P + pyruvate (M00008)
* Citrate cycle (TCA cycle, Krebs cycle) (M00009)
* Proline biosynthesis, glutamate => proline (M00015)
* Lysine biosynthesis, succinyl-DAP pathway, aspartate => lysine (M00016)
* Methionine biosynthesis, aspartate => homoserine => methionine (M00017)
* Threonine biosynthesis, aspartate => homoserine => threonine (M00018)
* Coenzyme A biosynthesis, pantothenate => CoA (M00120)
* Cobalamin biosynthesis, cobyrinate a,c-diamide => cobalamin (M00122)
* Biotin biosynthesis, pimeloyl-ACP/CoA => biotin (M00123)
* Lycopene biosynthesis, geranylgeranyl-PP => lycopene (M00097)
* Propanoyl-CoA metabolism, propanoyl-CoA => succinyl-CoA (M00741)
* Assimilatory sulfate reduction, sulfate => H2S (M00176)
* Trans-cinnamate degradation, trans-cinnamate => acetyl-CoA (M00545)
* Purine degradation, xanthine => urea (M00546)
* Cytochrome bc1 complex respiratory unit (M00151)
* Cytochrome c oxidase, prokaryotes (M00155)
* UDP-Glc biosynthesis, Glc => UDP-Glc (M00549)
* Galactonate degradation, De Ley-Doudoroff pathway, galactonate => glycerate-3P (M00552)
* Betaine biosynthesis, choline => betaine (M00555)
* Glycine cleavage system (M00621)
* Galactose degradation, Leloir pathway, galactose => alpha-D-glucose-1P (M00632)
* UDP-Gal biosynthesis, Gal => UDP-Gal (M00554)
* Benzoate degradation, benzoate => catechol / methylbenzoate => methylcatechol (M00551)
* Catechol ortho-cleavage, catechol => 3-oxoadipate (M00568)
* Isoleucine biosynthesis, threonine => 2-oxobutanoate => isoleucine (M00570)
* F-type ATPase, prokaryotes and chloroplasts (M00157)
* Phosphate acetyltransferase-acetate kinase pathway, acetyl-CoA => acetate (M00579)
* Leucine biosynthesis, 2-oxoisovalerate => 2-oxoisocaproate (M00432)
* Fatty acid biosynthesis, initiation (M00082)
* Fatty acid biosynthesis, elongation (M00083)
* CAM (Crassulacean acid metabolism), dark (M00168)
* Pyruvate oxidation, pyruvate => acetyl-CoA (M00307)
* beta-Oxidation (M00087)
* Phosphatidylethanolamine (PE) biosynthesis, PA => PS => PE (M00093)
* Arginine biosynthesis, ornithine => arginine (M00844)
* Siroheme biosynthesis, glutamyl-tRNA => siroheme (M00846)
* dTDP-L-Rha biosynthesis, Glc-1P => dTDP-L-Rha (M00793)
* Glycogen biosynthesis, glucose-1P => glycogen/starch (M00854)
* Lipoic acid biosynthesis, plants and bacteria, octanoyl-ACP => dihydrolipoyl-E2/H (M00881)
* Pyrimidine deoxyribonucleotide biosynthesis, UDP => dTTP (M00938)
* Proline degradation, proline => glutamate (M00970)
* Proline metabolism (M00972)
* Guanine ribonucleotide degradation, GMP => Urate (M00959)
* Heme biosynthesis, bacteria, glutamyl-tRNA => coproporphyrin III => heme (M00926)
* Cobalamin biosynthesis, aerobic, uroporphyrinogen III => precorrin 2 => cobyrinate a,c-diamide (M00925)
* UDP-GlcNAc biosynthesis, prokaryotes, Fru-6P => UDP-GlcNAc (M00909)
* Adenine ribonucleotide degradation, AMP => Urate (M00958)
* Pyridoxal phosphate biosynthesis, R5P + glyceraldehyde-3P + glutamine => pyridoxal-P (M00916)
* UDP-MurNAc biosynthesis, Fru-6P => UDP-MurNAc (M00995)
* Ornithine-ammonia cycle (M00978)
* Galactofuranan biosynthesis, decaprenyl phosphate + UDP-GlcNAc (+ dTDP-Rha/UDP-Galf) => GL-5 (M00888)
* Mycolic acid biosynthesis, meromycolic acid + alpha-carboxyacyl-CoA + trehalose => TMM => TDM/mAGP/GMM (M00887)
* UDP-Galf biosynthesis, UDP-Glc => UDP-Galf (M01004)
* Meromycolic acid biosynthesis, initiation and elongation FAS II (KasA) (M00885)
* GDP-Man biosynthesis, Fru-6P => GDP-Man (M01000)
